NausubeliERTm6 (maureencarey/paradigm): Fatty acid elongation
Organism: an organism or community that the file does not name
6 reactions and 1 gene.
The model file names no subsystems; reactions are grouped by the subsystem or pathway that their identifiers have in BiGG, VMH, KEGG or MetaCyc, so a group may be only a fragment of its pathway.

1. Fatty acyl CoA synthase  n C80CoA   lumped reaction (FAS80COA_L), EC 2.3.1.86
   Acetyl-CoA + 9 H+ + 3 Malonyl CoA C24H33N7O19P3S + 6 Nicotinamide adenine dinucleotide phosphate - reduced -> 3 CO2 + 3 Coenzyme A + 3 H2O + 6 Nicotinamide adenine dinucleotide phosphate + Octanoyl-CoA (n-C8:0CoA)  (cytosol)
   Genes: NESG_01771-t26_1-p1

2. Fatty acyl CoA synthase  n C100CoA (FAS100COA), EC 2.3.1.86
   3 H+ + Malonyl CoA C24H33N7O19P3S + 2 Nicotinamide adenine dinucleotide phosphate - reduced + Octanoyl-CoA (n-C8:0CoA) -> CO2 + Coenzyme A + Decanoyl-CoA (n-C10:0CoA) + H2O + 2 Nicotinamide adenine dinucleotide phosphate  (cytosol)
   Genes: NESG_01771-t26_1-p1

3. Fatty acyl CoA synthase  n C120CoA (FAS120COA), EC 2.3.1.86
   Decanoyl-CoA (n-C10:0CoA) + 3 H+ + Malonyl CoA C24H33N7O19P3S + 2 Nicotinamide adenine dinucleotide phosphate - reduced -> CO2 + Coenzyme A + Dodecanoyl-CoA (n-C12:0CoA) + H2O + 2 Nicotinamide adenine dinucleotide phosphate  (cytosol)
   Genes: NESG_01771-t26_1-p1

4. Fatty acyl CoA synthase  n C140CoA (FAS140COA), EC 2.3.1.86
   Dodecanoyl-CoA (n-C12:0CoA) + 3 H+ + Malonyl CoA C24H33N7O19P3S + 2 Nicotinamide adenine dinucleotide phosphate - reduced -> CO2 + Coenzyme A + H2O + 2 Nicotinamide adenine dinucleotide phosphate + Tetradecanoyl-CoA (n-C14:0CoA)  (cytosol)
   Genes: NESG_01771-t26_1-p1

5. Fatty acyl CoA synthase  n C160CoA (FAS160COA), EC 2.3.1.86
   3 H+ + Malonyl CoA C24H33N7O19P3S + 2 Nicotinamide adenine dinucleotide phosphate - reduced + Tetradecanoyl-CoA (n-C14:0CoA) -> CO2 + Coenzyme A + H2O + 2 Nicotinamide adenine dinucleotide phosphate + Palmitoyl-CoA (n-C16:0CoA)  (cytosol)
   Genes: NESG_01771-t26_1-p1

6. Fatty acyl CoA synthase  n C180CoA (FAS180COA), EC 2.3.1.86
   3 H+ + Malonyl CoA C24H33N7O19P3S + 2 Nicotinamide adenine dinucleotide phosphate - reduced + Palmitoyl-CoA (n-C16:0CoA) -> CO2 + Coenzyme A + H2O + 2 Nicotinamide adenine dinucleotide phosphate + Stearoyl-CoA (n-C18:0CoA)  (cytosol)
   Genes: NESG_01771-t26_1-p1